Bifidobacterium longum NCC2705 SEED model (ModelSEED/ProjectNotebooks): genome-scale metabolic model of Bifidobacterium longum NCC2705
File Bifidobacterium longum NCC2705.xml in the GitHub repository ModelSEED/ProjectNotebooks.

The model has 757 reactions, 803 metabolites and 452 genes. Metabolites by compartment: cytosol 684, extracellular 119.

Subsystems (reactions, genes):
- Reactions with no subsystem: 391, 247
- Exchange and demand reactions: 60, 0
- Purine conversions: 20, 11
- Folate Biosynthesis: 19, 9
- Methionine Biosynthesis: 17, 13
- Branched-Chain Amino Acid Biosynthesis: 14, 10
- pyrimidine conversions: 14, 8
- De Novo Purine Biosynthesis: 11, 12
- NAD and NADP cofactor biosynthesis global: 9, 8
- TCA Cycle: 9, 9
- Mevalonate Branch of Isoprenoid Biosynthesis: 9, 7
- Histidine Biosynthesis: 8, 8
- Arginine Biosynthesis: 8, 7
- Tryptophan synthesis: 8, 6
- Common Pathway For Synthesis of Aromatic Compounds (DAHP synthase to chorismate): 7, 8
- Lysine Biosynthesis DAP Pathway: 7, 7
- Formaldehyde assimilation: Ribulose monophosphate pathway: 7, 6
- Pyridoxin (Vitamin B6) Biosynthesis: 6, 5
- Thiamin biosynthesis: 6, 4
- Pentose phosphate pathway: 5, 4
- Proline Synthesis: 5, 4
- Glutamine, Glutamate, Aspartate and Asparagine Biosynthesis: 5, 8
- Fermentations: Mixed acid: 4, 3
- Sialic Acid Metabolism: 4, 3
- dTDP-rhamnose synthesis: 4, 4
- Glycolysis and Gluconeogenesis: 4, 4
- Threonine and Homoserine Biosynthesis: 4, 4
- Pterin biosynthesis: 4, 1
- Coenzyme A Biosynthesis: 4, 5
- Glycerol and Glycerol-3-phosphate Uptake and Utilization: 4, 2
- MLST: 4, 3
- Sucrose utilization: 3, 2
- Lactose and Galactose Uptake and Utilization: 3, 5
- Isoprenoid Biosynthesis: 3, 2
- Serine Biosynthesis: 3, 3
- Fermentations: Lactate: 3, 3
- Inositol catabolism: 2, 1
- Teichoic and lipoteichoic acids biosynthesis: 2, 2
- Alanine biosynthesis: 2, 2
- Sucrose Metabolism: 2, 2
- Riboflavin, FMN and FAD metabolism: 2, 1
- D-ribose utilization: 2, 3
- Carotenoids: 2, 1
- Threonine anaerobic catabolism gene cluster: 2, 2
- L-Arabinose utilization: 2, 2
- Menaquinone and Phylloquinone Biosynthesis: 2, 2
- Fatty Acid Biosynthesis FASII: 2, 3
- Glycerolipid and Glycerophospholipid Metabolism in Bacteria: 2, 2
- Phenylalanine and Tyrosine Branches from Chorismate: 2, 1
- Threonine degradation: 1, 1
- Ribitol, Xylitol, Arabitol, Mannitol and Sorbitol utilization: 1, 2
- Pyruvate Alanine Serine Interconversions: 1, 1
- n-Phenylalkanoic acid degradation: 1, 4
- Ubiquinone Biosynthesis: 1, 1
- Isoleucine degradation: 1, 1
- Methicillin resistance in Staphylococci: 1, 1
- Xylose utilization: 1, 1
- LOS core oligosaccharide biosynthesis: 1, 1
- Pyruvate metabolism I: anaplerotic reactions, PEP: 1, 1
- N-linked Glycosylation in Bacteria: 1, 2
- L-fucose utilization: 1, 1
- Di-Inositol-Phosphate biosynthesis: 1, 1
- Histidine Degradation: 1, 1
- Polyamine Metabolism: 1, 1
- Fructooligosaccharides(FOS) and Raffinose Utilization: 1, 1
- Leucine Degradation and HMG-CoA Metabolism: 1, 1
- Phenylalanine synthesis: 1, 1
- D-gluconate and ketogluconates metabolism: 1, 1
- Butanol Biosynthesis: 1, 1
- One-carbon metabolism by tetrahydropterines: 1, 1
- Pyruvate metabolism II: acetyl-CoA, acetogenesis from pyruvate: 1, 1
- Glycine cleavage system: 1, 2
- L-ascorbate utilization (and related gene clusters): 1, 1
- Chitin and N-acetylglucosamine utilization: 1, 1
- Calvin-Benson cycle: 1, 1
- Propanediol utilization: 1, 1
- tRNA processing: 1, 5
- Glu-tRNA(Gln) transamidation: 1, 1
- Inorganic Sulfur Assimilation: 1, 1
- Entner-Doudoroff Pathway: 1, 1
- Chorismate Synthesis: 1, 1
- tRNA modification Archaea Henri: 1, 1
- Biotin biosynthesis: 1, 1
- Deoxyribose and Deoxynucleoside Catabolism: 1, 2

Biomass reaction Biomass: 40 H2O + 40 ATP + 4.31593e-06 NAD + 3.85579e-06 NADP + 3.73972e-06 CoA + 1.62338e-05 PPi + 3.64897e-06 FAD + 1.16144e-05 Pyridoxal phosphate + 7.16076e-06 S-Adenosyl-L-methionine + 8.25764e-06 AMP + 5.19481e-05 Mn2+ + 6.47878e-06 GDP + 4.3956e-05 Zn2+ + 5.49451e-06 GTP + 8.87311e-06 CMP + 2.97619e-05 Sulfate + 5.95238e-06 CTP + 6.75447e-06 TPP + 4.53515e-05 Cu2+ + 7.14286e-05 Ca2+ + 6.44953e-06 Tetrahydrofolate + 7.12504e-06 CDP + 8.16327e-05 Cl- + 7.89266e-06 GMP + 4.84262e-05 Co2+ + 6.06612e-06 10-Formyltetrahydrofolate + 7.32601e-05 K+ + 7.59878e-06 Riboflavin + 0.000119048 Mg + 6.25195e-06 5-Methyltetrahydrofolate + 1.42401e-05 Bactoprenyl diphosphate + 5.10204e-05 Fe2+ + 5.10204e-05 fe3 + 9.86497e-07 tcam + 0.025 DNA + 0.05 mRNA + 0.5 Protein + 8.0032e-06 ACP + 6.6387e-06 Peptidoglycan polymer (n subunits) + 1.57353e-06 glycerol teichoic acid (n=45), linked, unsubstituted + 1.13852e-06 glycerol teichoic acid (n=45), linked, D-ala substituted + 8.40653e-07 glycerol teichoic acid (n=45), linked, glucose substituted + 2.84803e-06 Stearoyllipoteichoic acid (n=24), linked, unsubstituted + 2.8654e-06 Isoheptadecanoyllipoteichoic acid (n=24), linked, unsubstituted + 2.8654e-06 Anteisoheptadecanoyllipoteichoic acid (n=24), linked, unsubstituted + 1.54653e-06 Stearoyllipoteichoic acid (n=24), linked, glucose substituted + 1.55164e-06 Isoheptadecanoyllipoteichoic acid (n=24), linked, glucose substituted + 1.55164e-06 Anteisoheptadecanoyllipoteichoic acid (n=24), linked, glucose substituted + 1.38621e-06 Stearoyllipoteichoic acid (n=24), linked, N-acetyl-D-glucosamine + 1.39031e-06 Isoheptadecanoyllipoteichoic acid (n=24), linked, N-acetyl-D-glucosamine + 1.39031e-06 Anteisoheptadecanoyllipoteichoic acid (n=24), linked, N-acetyl-D-glucosamine + 2.08063e-06 Stearoyllipoteichoic acid (n=24), linked, D-alanine substituted + 2.08988e-06 Isoheptadecanoyllipoteichoic acid (n=24), linked, D-alanine substituted + 2.08988e-06 Anteisoheptadecanoyllipoteichoic acid (n=24), linked, D-alanine substituted => 40 ADP + 40 Phosphate + 40 H+ + Biomass + 8.0032e-06 apo-ACP + 1.01914e-05 Peptidoglycan polymer (n-1 subunits)